SRR9220559.asm1 (Gibbons-Lab/2021_microbiome_course_data): Glutamate metabolism
Organism: an organism or community that the file does not name
9 reactions and 20 genes.
The model file names no subsystems; reactions are grouped by the subsystem or pathway that their identifiers have in BiGG, VMH, KEGG or MetaCyc, so a group may be only a fragment of its pathway.

- L-Glutamine + H2O → L-Glutamate + Ammonium in the periplasm. Glutaminase (EC 1.4.1.13, 1.4.7.1, 3.5.1.2, 3.5.1.38, 4.3.3.6, 6.3.4.2, 6.3.5.2, 6.3.5.4, 6.3.5.5), encoded by k141_121_11 or k141_128_96. Rhea 15889, 15890; KEGG R00256; MetaNetX MNXR100030.
- N-Acetyl-D-glucosamine 1-phosphate + H+ + UTP ⇌ Diphosphate + UDP-N-acetyl-D-galactosamine in the cytosol. UDP N acetylglucosamine diphosphorylase (EC 2.7.7.23), encoded by k141_50_17. MetaNetX MNXR105047.
- ATP + L-Glutamate + Ammonium → ADP + L-Glutamine + H+ + Phosphate in the cytosol. Glutamine synthetase (EC 6.3.1.2), encoded by k141_137_100 or k141_201_54. Rhea 16169, 16170; KEGG R00253; MetaNetX MNXR100024.
- L-Glutamine + H2O → L-Glutamate + Ammonium in the cytosol. Glutaminase (EC 1.4.1.13, 1.4.7.1, 3.5.1.2, 3.5.1.38, 4.3.3.6, 6.3.4.2, 6.3.5.2, 6.3.5.4, 6.3.5.5), encoded by k141_111_151 or k141_121_11 or k141_207_15 or k141_30_43 or k141_32_104 or k141_32_105 or k141_40_111 or k141_99_27. Rhea 15889, 15890; KEGG R00256; MetaNetX MNXR100030.
- L-Glutamate + H+ → 4-Aminobutanoate + CO2 in the cytosol. Glutamate Decarboxylase (EC 4.1.1.15), encoded by k141_119_1 or k141_141_90. Rhea 17785, 17786; KEGG R00261; MetaNetX MNXR95942.
- L-Glutamate + H2O + Nicotinamide adenine dinucleotide ⇌ 2-Oxoglutarate + H+ + Nicotinamide adenine dinucleotide - reduced + Ammonium in the cytosol. Glutamate dehydrogenase  NAD (EC 1.4.1.2, 1.4.1.3, 1.4.1.4), encoded by k141_128_90. Rhea 15133, 15134; KEGG R00243; MetaNetX MNXR100085.
- L-Glutamate + H2O + Nicotinamide adenine dinucleotide phosphate ⇌ 2-Oxoglutarate + H+ + Nicotinamide adenine dinucleotide phosphate - reduced + Ammonium in the cytosol. Glutamate dehydrogenase (NADP) (EC 1.4.1.13, 1.4.1.3, 1.4.1.4), encoded by k141_128_90 or (k141_57_5 and k141_57_6). Rhea 11612, 11613; KEGG R00248; MetaNetX MNXR100086.
- 2-Oxoglutarate + L-Glutamine + H+ + Nicotinamide adenine dinucleotide - reduced → 2 L-Glutamate + Nicotinamide adenine dinucleotide in the cytosol. Glutamate synthase  NADH2 (EC 1.4.1.14), encoded by k141_30_43 or k141_57_6 or (k141_57_5 and k141_57_6) or (k141_41_79 and k141_43_28 and k141_57_6). Rhea 13753, 13754; KEGG R00093; MetaNetX MNXR100289.
- 2-Oxoglutarate + L-Glutamine + H+ + Nicotinamide adenine dinucleotide phosphate - reduced → 2 L-Glutamate + Nicotinamide adenine dinucleotide phosphate in the cytosol. Glutamate synthase (NADPH) (EC 1.4.1.13), encoded by k141_30_43 or k141_57_5 or k141_57_6 or (k141_141_15 and k141_57_6) or (k141_57_5 and k141_57_6). Rhea 15501, 15502; KEGG R00114; MetaNetX MNXR100291.